# De Novo Triacylglycerol Biosynthesis TG(15:0/20:4(5Z,8Z,11Z,14Z)/24:0) (SMP0065054, PW066064)

Organism: Mus musculus
Category: Metabolic

## Summary
A triglyceride (TG, triacylglycerol, TAG, or triacylglyceride) is an ester derived from glycerol and three fatty acids. Triglycerides are the main constituents of body fat in humans and other animals, as well as vegetable fat. They are also present in the blood to enable the bidirectional transference of adipose fat and blood glucose from the liver, and are a major component of human skin oils (Wikipedia). De novo biosynthesis of triglycerides is also known as the phosphatidic acid pathway, and it is mainly associated with the liver and adipose tissue. All membrane-localized enzymes are coloured dark green in the image. First, dihydroxyacetone phosphate (or glycerone phosphate) from glycolysis is used by the cytosolic enzyme glycerol-3-phosphate dehydrogenase [NAD(+)] to synthesize sn-glycerol 3-phosphate. Second, the mitochondrial outer membrane enzyme glycerol-3-phosphate acyltransferase esterifies an acyl-group to the sn-1 position of sn-glycerol 3-phosphate to form 1-acyl-sn-glycerol 3-phosphate (lysophosphatidic acid or LPA). The next three steps are localized to the endoplasmic reticulum membrane. The enzyme 1-acyl-sn-glycerol-3-phosphate acyltransferase converts LPA into phosphatidic acid (1,2-diacyl-sn-glycerol 3-phosphate) by esterifying an acyl-group to the sn-2 position of the glycerol backbone. Next, magnesium-dependent phosphatidate phosphatase catalyzes the conversion of phosphatidic acid into diacylglycerol. Last, the enzyme diacylglycerol O-acyltransferase synthesizes triacylglycerol from diacylglycerol and a fatty acyl-CoA.

## Reactions and transport
1. NADH + Dihydroxyacetone phosphate + Hydrogen Ion => NAD + Glycerol 3-phosphate; catalyst: Glycerol-3-phosphate dehydrogenase [NAD(+)], cytoplasmic (Gpd1)
2. Pentadecanoyl-CoA + Glycerol 3-phosphate => Coenzyme A + LPA(15:0/0:0); catalyst: Glycerol-3-phosphate acyltransferase 1, mitochondrial (Gpam)
3. Transport: LPA(15:0/0:0) [Mitochondrial Outer Membrane] => LPA(15:0/0:0) [Endoplasmic Reticulum Membrane]
4. Arachidonyl-CoA + LPA(15:0/0:0) => Coenzyme A + PA(15:0/20:4(5Z,8Z,11Z,14Z)); catalyst: 1-acyl-sn-glycerol-3-phosphate acyltransferase beta (Agpat2)
5. Water + PA(15:0/20:4(5Z,8Z,11Z,14Z)) => DG(15:0/20:4(5Z,8Z,11Z,14Z)/0:0) + Phosphate; catalyst: Phosphatidate phosphatase LPIN1 (Lpin1)
6. DG(15:0/20:4(5Z,8Z,11Z,14Z)/0:0) + Tetracosanoyl-CoA => Coenzyme A + TG(15:0/20:4(5Z,8Z,11Z,14Z)/24:0); catalyst: Diacylglycerol O-acyltransferase 1 (Dgat1)

## Linked pathways
Glycolysis via Dihydroxyacetone phosphate

## Proteins
Diacylglycerol O-acyltransferase 1 (Dgat1, Q9Z2A7); Glycerol-3-phosphate acyltransferase 1, mitochondrial (Gpam, Q61586); Phosphatidate phosphatase LPIN1 (Lpin1, Q91ZP3); 1-acyl-sn-glycerol-3-phosphate acyltransferase beta (Agpat2, Q8K3K7); Glycerol-3-phosphate dehydrogenase [NAD(+)], cytoplasmic (Gpd1, P13707)

## Metabolites
Arachidonyl-CoA; Coenzyme A; DG(15:0/20:4(5Z,8Z,11Z,14Z)/0:0); Dihydroxyacetone phosphate; Glycerol 3-phosphate; Hydrogen Ion; LPA(15:0/0:0); NAD; NADH; PA(15:0/20:4(5Z,8Z,11Z,14Z)); Pentadecanoyl-CoA; Phosphate; TG(15:0/20:4(5Z,8Z,11Z,14Z)/24:0); Tetracosanoyl-CoA; Water